Pathway: Peroxisome - Porphyrobacter sp. CACIAM 03H1
KEGG pathway porc04146
Organism: Porphyrobacter sp. CACIAM 03H1 (Prokaryotes > Bacteria > Alphaproteobacteria > Porphyrobacter)
The steps and any description are KEGG's general ones. This genome's genes are matched to them by orthology.
Only part of this genome's gene assignments is listed here.
Class: Cellular Processes > Transport and catabolism

Peroxisomes are essential organelles that play a key role in redox signalling and lipid homeostasis. They contribute to many crucial metabolic processes such as fatty acid oxidation, biosynthesis of ether lipids and free radical detoxification. The biogenesis of peroxisomes starts with the early peroxins PEX3, PEX16 and PEX19 and proceeds via several steps. The import of membrane proteins into peroxisomes needs PEX19 for recognition, targeting and insertion via docking at PEX3. Matrix proteins in the cytosol are recognized by peroxisomal targeting signals (PTS) and transported to the docking complex at the peroxisomal membrane. Peroxisomes' deficiencies lead to severe and often fatal inherited peroxisomal disorders (PD). PDs are usually classified in two groups. The first group is disorders of peroxisome biogenesis which include Zellweger syndrome, and the second group is single peroxisomal enzyme deficiencies.

[Genes]
  CBR61_12075: isocitrate dehydrogenase (NADP(+)) [K00031; EC 1.1.1.42]
  CBR61_16625: carnitine dehydratase [K01796; EC 5.1.99.4]
  CBR61_01835: dicarboxylate--CoA ligase PimA [K01897; EC 6.2.1.3]
  CBR61_13195: NADH pyrophosphatase [K03426; EC 3.6.1.22]
  CBR61_09005: superoxide dismutase [K04565; EC 1.15.1.1]
